Aflatoxin biosynthesis in Planctomyces brasiliensis (strain ATCC 49424 / DSM 5305 / JCM 21570 / NBRC 103401 / IFAM 1448)
Subsystem of Path2Models BMID000000140993, a genome-scale metabolic model of Planctomyces brasiliensis (strain ATCC 49424 / DSM 5305 / JCM 21570 / NBRC 103401 / IFAM 1448). It holds 1 reaction and 4 genes.
The model assigns no subsystems; reactions are grouped by the KEGG pathway of their KEGG reaction, so a group may be only a fragment of its pathway. Arrows are two-way because the pipeline did not curate directions.

reaction | equation | compartment | EC | gene rule | PMID
MNXR358_i: Acetyl-CoA:carbon-dioxide ligase (ADP-forming) | H(+) + malonyl-CoA(5-) + ADP + phosphate <=> acetyl-CoA(4-) + ATP + bicarbonate | intracellular | 6.4.1.2 | Plabr_0465 or Plabr_0466 or Plabr_2413 or Plabr_2865 | -

Genes: Plabr_0465, Plabr_0466, Plabr_2413, Plabr_2865